Lactobacillus brevis EW (Tjmoutinho/Lactobacillus): Nicotinate and nicotinamide metabolism
Organism: Levilactobacillus brevis EW
12 reactions and 9 genes.
The model file names no subsystems; reactions are grouped by the subsystem or pathway that their identifiers have in BiGG, VMH, KEGG or MetaCyc, so a group may be only a fragment of its pathway.

- ATP + NAD ⇌ NADP + ADP + H+ in the cytosol. ATP:NAD+ 2'-phosphotransferase (EC 2.7.1.23), encoded by 1350467_._3_._peg_._2519.
- H2O + Nicotinate ribonucleotide → Phosphate + Nicotinate D-ribonucleoside in the cytosol. Nicotinate D-ribonucleotide phosphohydrolase (EC 3.1.3.5), encoded by 1350467_._3_._peg_._1464.
- Phosphate + Nicotinate D-ribonucleoside ⇌ H+ + Niacin + Ribose 1-phosphate in the cytosol. Nicotinate D-ribonucleoside:orthophosphate ribosyltransferase (EC 2.4.2.1), encoded by 1350467_._3_._peg_._2361.
- PPi + Nicotinate ribonucleotide ⇌ PRPP + Niacin in the cytosol. Nicotinate D-ribonucleotide:diphosphate phosphoribosyltransferase (EC 2.4.2.11), encoded by 1350467_._3_._peg_._917.
- H+ + PRPP + Quinolinate → CO2 + PPi + Nicotinate ribonucleotide in the cytosol. Nicotinate-nucleotide:pyrophosphate phosphoribosyltransferase (carboxylating) (EC 2.4.2.19), encoded by 1350467_._3_._peg_._2324.
- ATP + Nicotinate ribonucleotide ⇌ PPi + Deamido-NAD in the cytosol. ATP:nicotinamide-nucleotide adenylyltransferase (EC 2.7.7.1, 2.7.7.18), encoded by 1350467_._3_._peg_._445 or 1350467_._3_._peg_._445.
- ATP + NH3 + Deamido-NAD → NAD + PPi + AMP + 2 H+ in the cytosol. deamido-NAD+:ammonia ligase (AMP-forming) (EC 6.3.1.5, 6.3.5.1), encoded by 1350467_._3_._peg_._916.
- Phosphate + N-Ribosylnicotinamide ⇌ H+ + Nicotinamide + Ribose 1-phosphate in the cytosol. N-Ribosylnicotinamide:orthophosphate ribosyltransferase (EC 2.4.2.1), encoded by 1350467_._3_._peg_._2361.
- H2O + Nicotinamide → NH3 + Niacin in the cytosol. Nicotinamide amidohydrolase (EC 3.5.1.19, 3.5.1.4), encoded by 1350467_._3_._peg_._1231.
- H2O + Nicotinamide ribonucleotide → Phosphate + N-Ribosylnicotinamide in the cytosol. Nicotinamide ribonucleotide phosphohydrolase (EC 3.1.3.5), encoded by 1350467_._3_._peg_._1464.
- ATP + N-Ribosylnicotinamide ⇌ ADP + H+ + Nicotinamide ribonucleotide in the cytosol. ATP:N-ribosylnicotinamide 5'-phosphotransferase (EC 2.7.1.22), encoded by 1350467_._3_._peg_._98.
- ATP + Nicotinamide ribonucleotide ⇌ NAD + PPi in the cytosol. ATP:nicotinamide-nucleotide adenylyltransferase (EC 2.7.7.1, 2.7.7.18), encoded by 1350467_._3_._peg_._445.